Lysine degradation in Bacteroides cellulosilyticus DSM 14838
Subsystem of . (ModelSEED/MicrobiomeNotebooks), a genome-scale metabolic model of Bacteroides cellulosilyticus DSM 14838. It holds 5 reactions and 2 genes.
The model file names no subsystems; reactions are grouped by the subsystem or pathway that their identifiers have in BiGG, VMH, KEGG or MetaCyc, so a group may be only a fragment of its pathway.

1. L-Lysine 2,3-aminomutase (rxn00321_c0), EC 5.4.3.2
   L-Lysine <-> L-beta-Lysine  (cytosol)
   Genes: EHKDKA_14000

2. 6-Amino-2-oxohexanoate cyclation (rxn02916_c0)
   2-Oxo-6-aminocaproate -> H2O + H+ + delta1-Piperideine-2-carboxylate  (cytosol)

3. N6-(L-1,3-Dicarboxypropyl)-L-lysine:NADP+ oxidoreductase (L-lysine-forming) (rxn00511_c0), EC 1.5.1.8
   NADPH + 2-Oxoglutarate + L-Lysine + H+ -> H2O + NADP + Saccharopine  (cytosol)

4. N6-(L-1,3-Dicarboxypropyl)-L-lysine:NAD+ oxidoreductase (rxn01662_c0), EC 1.5.1.9
   H2O + NAD + Saccharopine <-> NADH + L-Glutamate + H+ + 2-Aminoadipate 6-semialdehyde  (cytosol)
   Genes: EHKDKA_14620

5. L-2-Aminoadipate-6-semialdehyde:NAD+ 6-oxidoreductase (rxn02226_c0), EC 1.2.1.31
   H2O + NAD + 2-Aminoadipate 6-semialdehyde -> NADH + 2 H+ + L-2-Aminoadipate  (cytosol)

Genes: EHKDKA_14000, EHKDKA_14620